A KEGG organism pathway
Organism: Pseudoalteromonas translucida KMM 520 (Prokaryotes > Bacteria > other Gammaproteobacteria > Pseudoalteromonas)
Genes are placed on KEGG's reference pathway by orthology. The organism may not use every step.

## Reactions
Nitrite => Nitric oxide. Nitric oxide + H2O + Ferricytochrome c <=> Nitrite + Ferrocytochrome c + H+ (R00783, EC 1.7.2.1). Catalysed by nitrite reductase (NO-forming): nirK (PTRA_a1866).
Nitrite => Nitric oxide. Nitric oxide + H2O + Oxidized azurin <=> Nitrite + Reduced azurin + H+ (R00785, EC 1.7.2.1). Catalysed by nitrite reductase (NO-forming): nirK.
Nitric oxide => Nitrous oxide. 2 Nitric oxide + 2 Ferrocytochrome c + 2 H+ <=> Nitrous oxide + 2 Ferricytochrome c + H2O (R00294, EC 1.7.2.5). Catalysed by nitric oxide reductase subunit B: norB (PTRA_a2897).

This pathway is Nitrogen cycle - Pseudoalteromonas translucida KMM 520.
KEGG pathway ptn01310
Class: Pathway map

This map is essentially the same as map00910 Nitrogen metabolism, but an emphasis here is how chemical compounds are transformed as a biogeochemical cycle and how different microorganisms are involved in specific transformation processes represented by KEGG module M numbers. They include: nitrogen fixation of converting atmospheric nitrogen to ammonia by diazotrophs, such as Rhizobium and Klebsiella, nitrification or oxidation of ammonia to nitrite and nitrate by denitrifying bacteria, such as Nitrosospira, denitrification or reduction of nitrate ultimately to molecular nitrogen by denitrifying bacteria, such as Pseudomonas, dissimilatory nitrate reduction from nitrate to ammonia by many bacteria including Enterobacteria, and annamox or anaerobic ammonium oxidation for conversion of nitrite and ammonium ion directly to molecular nitrogen by certain Planctomycetota. In the nitrogen cycle, eukaryotes are involved only in the energy-consuming assimilatory nitrate reduction. More details of organism groups responsible for each transformation step can be viewed from Taxonomy mapping.
